AGORA2 Staphylococcus aureus M1198: genome-scale metabolic model of Staphylococcus aureus M1198 (version 2.01)
AGORA2 reconstructs the metabolism of human-associated microbes: drafts from KBase/ModelSEED refined with the DEMETER pipeline (Heinken et al. 2023, PMID 36658342).

The model has 1392 reactions, 1159 metabolites and 827 genes. Metabolites by compartment: cytosol 999, extracellular space 160.

Subsystems (reactions, genes):
- Transport, extracellular: 184, 147
- Exchange/demand reaction: 177, 112
- Glycerophospholipid metabolism: 160, 22
- Fatty acid synthesis: 124, 11
- Cell wall biosynthesis: 74, 32
- Nucleotide interconversion: 67, 30
- Valine, leucine, and isoleucine metabolism: 33, 26
- Glycolysis/gluconeogenesis: 33, 33
- Ubiquinone and other terpenoid-quinone biosynthesis: 24, 12
- Arginine and proline metabolism: 24, 25
- Folate metabolism: 24, 18
- Pyrimidine synthesis: 23, 14
- Pyruvate metabolism: 22, 27
- Glycine, serine, alanine, and threonine metabolism: 22, 23
- Citric acid cycle: 21, 21
- Pentose phosphate pathway: 20, 19
- Methionine and cysteine metabolism: 19, 20
- Peptide metabolism: 18, 3
- Histidine metabolism: 17, 16
- Vitamin B2 metabolism: 14, 13
- Aminosugar metabolism: 13, 16
- Reactions with no subsystem: 13, 19
- Thiamine metabolism: 12, 9
- Vitamin B12 metabolism: 11, 3
- CoA synthesis: 11, 10
- Purine synthesis: 11, 12
- Phenylalanine metabolism: 11, 11
- Purine catabolism: 10, 9
- Heme synthesis: 10, 10
- Pyrimidine catabolism: 10, 4
- NAD metabolism: 10, 8
- Galactose metabolism: 9, 6
- Tryptophan metabolism: 9, 14
- Fatty acid oxidation: 9, 8
- Lysine metabolism: 8, 8
- Alanine and aspartate metabolism: 8, 8
- Terpenoid backbone biosynthesis: 8, 5
- Glutamate metabolism: 7, 10
- Glyoxylate and dicarboxylate metabolism: 7, 9
- Glutathione metabolism: 6, 4
- Urea cycle: 6, 7
- Cholesterol metabolism: 6, 5
- Fructose and mannose metabolism: 6, 6
- Propanoate metabolism: 5, 7
- Butanoate metabolism: 5, 6
- Squalene and cholesterol synthesis: 5, 5
- Starch and sucrose metabolism: 5, 3
- Unassigned: 5, 4
- Beta-alanine metabolism: 4, 3
- Drug metabolism: 4, 3
- Nucleotide salvage pathway: 4, 4
- Biotin metabolism: 4, 5
- Pentose and glucuronate interconversions: 3, 3
- Tetrahydrobiopterin metabolism: 3, 2
- Naphthalene degradation: 3, 1
- Inositol phosphate metabolism: 3, 1
- Tyrosine metabolism: 3, 4
- ROS detoxification: 3, 8
- Polycyclic aromatic hydrocarbon degradation: 2, 1
- Vitamin B6 metabolism: 2, 3
- Aminobenzoate degradation: 2, 2
- Methane metabolism: 2, 2
- Oxidative phosphorylation: 2, 5
- tRNA Charging: 2, 2
- Nitrogen metabolism: 2, 1
- Sulfur metabolism: 2, 4
- Benzoate degradation: 1, 1
- Miscellaneous: 1, 0
- Selenoamino acid metabolism: 1, 1
- Biosynthesis of siderophore group nonribosomal peptides: 1, 1
- Lipoate metabolism: 1, 2
- Others: 1, 1